# Cardiolipin Biosynthesis CL(10:0/16:1(11Z)/16:1(9Z)/28:0) (PW005361)

Organism: Saccharomyces cerevisiae S288C
Source: YMDB

## Proteins
Probable 1-acyl-sn-glycerol-3-phosphate acyltransferase (SLC1, YDL052C, P33333); Glycerol-3-phosphate O-acyltransferase 1 (GPT1, YBL011W, P32784); Glycerol-3-phosphate O-acyltransferase 2 (GPT2, YKR067W, P36148); Lysophospholipid acyltransferase (ALE1, YOR175C, Q08548); CDP-diacylglycerol--glycerol-3-phosphate 3-phosphatidyltransferase (PGS1, YCL004W, P25578); Phosphatidate cytidylyltransferase (CDS1, YBR029C, P38221); Cardiolipin synthase (CRD1, YDL142C, Q07560); Lipase 5 (TGL5, YOR081C, Q12043); Lipase 4 (TGL4, YKR089C, P36165); Phosphatidylglycerophosphatase GEP4, mitochondrial (GEP4, YHR100C, P38812); Taz1p (N1NWI7); Cld1p (N1P9W4); Mitochondrial distribution and morphology protein 35 (MDM35, YKL053C-A, O60200); Mitochondrial distribution and morphology protein 10 (MDM10, YAL010C, P18409); Maintenance of mitochondrial morphology protein 1 (MMM1, YLL006W, P41800); Mitochondrial distribution and morphology protein 34 (MDM34, YGL219C, P53083); Phosphatidate cytidylyltransferase, mitochondrial (TAM41, YGR046W, P53230); Protein UPS1, mitochondrial (UPS1, YLR193C, Q05776); Lysophosphatidic acid:oleoyl-CoA acyltransferase 1 (LOA1, YPR139C, Q06508); Mitochondrial distribution and morphology protein 12 (MDM12, YOL009C, Q92328)

## Metabolites
Coenzyme A; Glycerol 3-phosphate; Pyrophosphate; LPA(16:0/0:0); Cytidine triphosphate; Palmityl-CoA; Dihydroxyacetone phosphate; Cytidine monophosphate; NADPH; NADP; hexadec-2-enoyl-CoA; palmitoyl-CoA; hydron; water; phosphate; PA(16:0/16:1(9Z)); CL(10:0/16:1(11Z)/16:1(9Z)/28:0); 1-MLCL(0:0/16:0/16:0/16:0); 2-MLCL(16:0/16:0/16:0/0:0); CDP-DG(10:0/16:1(11Z)); CDP-DG(16:1(9Z)/28:0); PA(10:0/16:1(11Z)); PGP(16:0/16:0); PG(16:0/16:0); Glycerone phosphate

## Reactions of these enzymes among the pathway's metabolites
1. PA(10:0/16:1(11Z)) + Hydrogen Ion + Cytidine triphosphate => Pyrophosphate + CDP-DG(10:0/16:1(11Z)); enzyme: Phosphatidate cytidylyltransferase (CDS1), Phosphatidate cytidylyltransferase, mitochondrial (TAM41)
2. CDP-DG(10:0/16:1(11Z)) + Glycerol 3-phosphate => PGP(16:0/16:0) + Hydrogen Ion + Cytidine monophosphate; enzyme: CDP-diacylglycerol--glycerol-3-phosphate 3-phosphatidyltransferase (PGS1)
3. PGP(16:0/16:0) + water => phosphate + PG(16:0/16:0); enzyme: Phosphatidylglycerophosphatase GEP4, mitochondrial (GEP4)
4. PG(16:0/16:0) + CDP-DG(16:1(9Z)/28:0) => Cytidine monophosphate + Hydrogen Ion + CL(10:0/16:1(11Z)/16:1(9Z)/28:0); enzyme: Cardiolipin synthase (CRD1)
5. CL(10:0/16:1(11Z)/16:1(9Z)/28:0) => 1-MLCL(0:0/16:0/16:0/16:0); enzyme: Cld1p (N1P9W4)
6. 2-MLCL(16:0/16:0/16:0/0:0) => CL(10:0/16:1(11Z)/16:1(9Z)/28:0); enzyme: Taz1p (N1NWI7)